Alanine, aspartate and glutamate metabolism in an organism or community that the file does not name
Subsystem of AAA044N04_SEED_model (joshamilton/Hamilton_acI_2017), a genome-scale metabolic model of an organism or community that the file does not name. It holds 7 reactions and 10 genes.
The model file names no subsystems; reactions are grouped by the subsystem or pathway that their identifiers have in BiGG, VMH, KEGG or MetaCyc, so a group may be only a fragment of its pathway.

reaction | equation | compartment | EC | gene rule | PMID
rxn01434_c0: L-Citrulline:L-aspartate ligase (AMP-forming) | ATP + L-Aspartate + Citrulline <=> AMP + L-Argininosuccinate + PPi | cytosol_0 | 6.3.4.5 | AAA044N04_CDS_2340 | -
rxn00802_c0: N-(L-Argininosuccinate) arginie-lyase | L-Argininosuccinate <=> Fumarate + L-Arginine | cytosol_0 | 4.3.2.1 | AAA044N04_CDS_1834 | -
rxn00278_c0: L-Alanine:NAD+ oxidoreductase (deaminating) | H2O + NAD + L-Alanine <=> H+ + Pyruvate + NH3 + NADH | cytosol_0 | 1.4.1.1 | AAA044N04_CDS_1822 | -
rxn00187_c0: L-Glutamate:ammonia ligase (ADP-forming) | ATP + NH3 + L-Glutamate => H+ + Phosphate + L-Glutamine + ADP | cytosol_0 | 6.3.1.2 | AAA044N04_CDS_1487 or AAA044N04_CDS_1681 | -
rxn00555_c0: L-Glutamine:D-fructose-6-phosphate aminotransferase (hexose | D-fructose-6-phosphate + L-Glutamine <=> L-Glutamate + D-Glucosamine phosphate | cytosol_0 | 2.6.1.16 | AAA044N04_CDS_1302 | -
rxn00085_c0: L-Glutamate:NADP+ oxidoreductase (transaminating) | NADP + 2 L-Glutamate <=> H+ + 2-Oxoglutarate + L-Glutamine + NADPH | cytosol_0 | 1.4.1.13 | AAA044N04_CDS_2480 and (AAA044N04_CDS_2479 or AAA044N04_CDS_2581) | -
rxn01204_c0: 4-Aminobutanoate:2-oxoglutarate aminotransferase | GABA + 2-Oxoglutarate <=> 4-Oxobutanoate + L-Glutamate | cytosol_0 | 2.6.1.19 | AAA044N04_CDS_1461 | -